# Nucleotide metabolism - Pragia fontium
KEGG pathway pfq01232
Organism: Pragia fontium (Prokaryotes > Bacteria > Enterobacteria > Pragia)
Genes are placed on KEGG's reference pathway by orthology. The organism may not use every step.
Class: Pathway map

## Deoxyribonucleotide biosynthesis, ADP/GDP/CDP/UDP => dATP/dGTP/dCTP/dUTP (module M00053, complete in this genome)
1) ADP => dADP. dADP + Thioredoxin disulfide + H2O <=> Thioredoxin + ADP (R02017, EC 1.17.4.1). Catalysed by ribonucleoside-diphosphate reductase alpha chain: QQ39_11940; ribonucleoside-diphosphate reductase beta chain: QQ39_11945.
2) dADP <=> dATP. ATP + dADP <=> ADP + dATP (R01137, EC 2.7.4.6). Catalysed by nucleoside-diphosphate kinase: QQ39_13625.
3) New starting compound: GDP => dGDP. dGDP + Thioredoxin disulfide + H2O <=> GDP + Thioredoxin (R02019, EC 1.17.4.1). Catalysed by ribonucleoside-diphosphate reductase alpha chain: QQ39_11940; ribonucleoside-diphosphate reductase beta chain: QQ39_11945.
4) dGDP <=> dGTP. ATP + dGDP <=> ADP + dGTP (R01857, EC 2.7.4.6). Catalysed by nucleoside-diphosphate kinase: QQ39_13625.
5) New starting compound: CDP => dCDP. dCDP + Thioredoxin disulfide + H2O <=> Thioredoxin + CDP (R02024, EC 1.17.4.1). Catalysed by ribonucleoside-diphosphate reductase alpha chain: QQ39_11940; ribonucleoside-diphosphate reductase beta chain: QQ39_11945.
6) dCDP <=> dCTP. ATP + dCDP <=> ADP + dCTP (R02326, EC 2.7.4.6). Catalysed by nucleoside-diphosphate kinase: QQ39_13625.
7) New starting compound: UDP <=> dUDP. dUDP + Thioredoxin disulfide + H2O <=> Thioredoxin + UDP (R02018, EC 1.17.4.1). Catalysed by ribonucleoside-diphosphate reductase alpha chain: QQ39_11940; ribonucleoside-diphosphate reductase beta chain: QQ39_11945.
8) dUDP <=> dUTP. ATP + dUDP <=> ADP + dUTP (R02331, EC 2.7.4.6). Catalysed by nucleoside-diphosphate kinase: QQ39_13625.

## Pyrimidine deoxyribonucleotide biosynthesis, UDP => dTTP (module M00938, complete in this genome)
1) UDP <=> dUDP. Reaction R02018 (QQ39_11940, QQ39_11945), as in step 7 of module M00053.
2) dUDP <=> dUTP. Reaction R02331 (QQ39_13625), as in step 8 of module M00053.
3) dUTP => dUMP. dUTP + H2O <=> dUMP + Diphosphate (R02100, EC 3.6.1.23). Catalysed by dUTP diphosphatase: QQ39_17100.
4) dUMP => dTMP. dUMP + 5,10-Methylenetetrahydrofolate <=> Dihydrofolate + dTMP (R02101, EC 2.1.1.45). Catalysed by thymidylate synthase: QQ39_14265.
5) dTMP => dTDP. ATP + dTMP <=> ADP + dTDP (R02094, EC 2.7.4.9). Catalysed by dTMP kinase: QQ39_09055.
6) dTDP <=> dTTP. ATP + dTDP <=> ADP + dTTP (R02093, EC 2.7.4.6). Catalysed by nucleoside-diphosphate kinase: QQ39_13625.

## Guanine ribonucleotide biosynthesis, IMP => GDP,GTP (module M00050, complete in this genome)
1) IMP => Xanthosine 5'-phosphate. IMP + NAD+ + H2O <=> Xanthosine 5'-phosphate + NADH + H+ (R01130, EC 1.1.1.205). Catalysed by IMP dehydrogenase: QQ39_13555.
2) Xanthosine 5'-phosphate => GMP. ATP + Xanthosine 5'-phosphate + Ammonia <=> AMP + Diphosphate + GMP (R01230, EC 6.3.5.2). Catalysed by GMP synthase (glutamine-hydrolysing): guaA (QQ39_13550). Alternatively: ATP + Xanthosine 5'-phosphate + L-Glutamine + H2O <=> AMP + Diphosphate + GMP + L-Glutamate (R01231, EC 6.3.5.2). Catalysed by GMP synthase (glutamine-hydrolysing): guaA.
3) GMP <=> GDP. ATP + GMP <=> ADP + GDP (R00332, EC 2.7.4.8). Catalysed by guanylate kinase: QQ39_00835.
4) GDP <=> GTP. ATP + GDP <=> ADP + GTP (R00330, EC 2.7.4.6). Catalysed by nucleoside-diphosphate kinase: QQ39_13625.

## Pyrimidine ribonucleotide biosynthesis, UMP => UDP/UTP,CDP/CTP (module M00052, complete in this genome)
1) UMP <=> UDP. ATP + UMP <=> ADP + UDP (R00158, EC 2.7.4.22). Catalysed by uridylate kinase: QQ39_14025.
2) UDP <=> UTP. ATP + UDP <=> ADP + UTP (R00156, EC 2.7.4.6). Catalysed by nucleoside-diphosphate kinase: QQ39_13625.
3) UTP => CTP. ATP + UTP + Ammonia <=> ADP + Orthophosphate + CTP (R00571, EC 6.3.4.2). Catalysed by CTP synthase: pyrG (QQ39_05420). Alternatively: ATP + UTP + L-Glutamine + H2O <=> ADP + Orthophosphate + CTP + L-Glutamate (R00573, EC 6.3.4.2). Catalysed by CTP synthase: pyrG.
4) CTP <=> CDP. ATP + CDP <=> ADP + CTP (R00570, EC 2.7.4.6). Catalysed by nucleoside-diphosphate kinase: QQ39_13625.

## Adenine ribonucleotide biosynthesis, IMP => ADP,ATP (module M00049, complete in this genome)
1) IMP => N6-(1,2-Dicarboxyethyl)-AMP. GTP + IMP + L-Aspartate <=> GDP + Orthophosphate + N6-(1,2-Dicarboxyethyl)-AMP (R01135, EC 6.3.4.4). Catalysed by adenylosuccinate synthase: QQ39_02155.
2) N6-(1,2-Dicarboxyethyl)-AMP => AMP. N6-(1,2-Dicarboxyethyl)-AMP <=> Fumarate + AMP (R01083, EC 4.3.2.2). Catalysed by adenylosuccinate lyase: QQ39_07915.
3) AMP <=> ADP. ATP + AMP <=> 2 ADP (R00127, EC 2.7.4.3). Catalysed by adenylate kinase: adk (QQ39_06130).
4) ADP <=> ATP. ATP + NDP <=> ADP + Nucleoside triphosphate (R00331, EC 2.7.4.6). Catalysed by nucleoside-diphosphate kinase: QQ39_13625.

## Adenine ribonucleotide degradation, AMP => Urate (module M00958, partly present)
1) AMP => IMP. Reaction R00181. No gene is listed for this step.
2) IMP => Inosine. IMP + H2O <=> Inosine + Orthophosphate (R01126, EC 3.1.3.5). Catalysed by 5'-nucleotidase: QQ39_10265; 5'/3'-nucleotidase: surE (QQ39_05500).
3) From the substrate of step 1: AMP => Adenosine. AMP + H2O <=> Adenosine + Orthophosphate (R00183, EC 3.1.3.5). Catalysed by 5'-nucleotidase: QQ39_10265; 5'/3'-nucleotidase: surE.
4) Adenosine => Inosine. Adenosine + H2O <=> Inosine + Ammonia (R01560, EC 3.5.4.4). Catalysed by purine-nucleoside/S-methyl-5'-thioadenosine phosphorylase / adenosine deaminase: QQ39_12825.
5) Inosine <=> Hypoxanthine. Inosine + Orthophosphate <=> Hypoxanthine + alpha-D-Ribose 1-phosphate (R01863, EC 2.4.2.1). Catalysed by purine-nucleoside phosphorylase: QQ39_07470; purine-nucleoside phosphorylase: deoD (QQ39_14610); purine-nucleoside/S-methyl-5'-thioadenosine phosphorylase / adenosine deaminase: QQ39_12825; purine/pyrimidine-nucleoside phosphorylase: QQ39_09280.
6) Hypoxanthine => Xanthine. Reaction R01768 or R01769. No gene is listed for this step.
7) Xanthine => Urate. Reaction R02103 or R02107. No gene is listed for this step.

## Guanine ribonucleotide degradation, GMP => Urate (module M00959, partly present)
1) GMP => Guanosine. GMP + H2O <=> Guanosine + Orthophosphate (R01227, EC 3.1.3.5). Catalysed by 5'-nucleotidase: QQ39_10265; 5'/3'-nucleotidase: surE.
2) Guanosine <=> Guanine. Guanosine + Orthophosphate <=> Guanine + alpha-D-Ribose 1-phosphate (R02147, EC 2.4.2.1). Catalysed by purine-nucleoside phosphorylase: QQ39_07470; purine-nucleoside phosphorylase: deoD; purine-nucleoside/S-methyl-5'-thioadenosine phosphorylase / adenosine deaminase: QQ39_12825; purine/pyrimidine-nucleoside phosphorylase: QQ39_09280.
3) Guanine => Xanthine. Reaction R01676. No gene is listed for this step.
4) Xanthine => Urate. Reaction R02103 or R02107. No gene is listed for this step.

## Further reactions
* AMP => Adenine. AMP + H2O <=> Adenine + D-Ribose 5-phosphate (R00182, EC 3.2.2.4). Catalysed by AMP nucleosidase: QQ39_09770; pyrimidine/purine-5'-nucleotide nucleosidase: QQ39_14110.
* Adenine <=> AMP. AMP + Diphosphate <=> Adenine + 5-Phospho-alpha-D-ribose 1-diphosphate (R00190, EC 2.4.2.7). Catalysed by adenine phosphoribosyltransferase: QQ39_06105.
* Adenine => Hypoxanthine. Adenine + H2O <=> Hypoxanthine + Ammonia (R01244, EC 3.5.4.2). Catalysed by adenine deaminase: QQ39_08835, QQ39_10765, QQ39_10770.
* Hypoxanthine => IMP. IMP + Diphosphate <=> Hypoxanthine + 5-Phospho-alpha-D-ribose 1-diphosphate (R01132, EC 2.4.2.8). Catalysed by hypoxanthine phosphoribosyltransferase: QQ39_13460.
* GMP => IMP. IMP + Ammonia + NADP+ <=> GMP + NADPH + H+ (R01134, EC 1.7.1.7). Catalysed by GMP reductase: QQ39_04555.
* dGTP => Deoxyguanosine. dGTP + H2O <=> Deoxyguanosine + Triphosphate (R01856, EC 3.1.5.1). Catalysed by dGTPase: QQ39_04665.
* dGMP => Deoxyguanosine. dGMP + H2O <=> Deoxyguanosine + Orthophosphate (R01968, EC 3.1.3.5, 3.1.3.89). Catalysed by 5'-nucleotidase: QQ39_10265; 5'/3'-nucleotidase: surE; 5'-deoxynucleotidase: QQ39_12135.
* Deoxyguanosine <=> Guanine. Deoxyguanosine + Orthophosphate <=> Guanine + 2-Deoxy-D-ribose 1-phosphate (R01969, EC 2.4.2.1). Catalysed by purine-nucleoside phosphorylase: QQ39_07470; purine-nucleoside phosphorylase: deoD.
* Guanine => GMP. GMP + Diphosphate <=> Guanine + 5-Phospho-alpha-D-ribose 1-diphosphate (R01229, EC 2.4.2.22, 2.4.2.8). Catalysed by hypoxanthine phosphoribosyltransferase: QQ39_13460; xanthine phosphoribosyltransferase: QQ39_12555.
* dGMP <=> dGDP. ATP + dGMP <=> ADP + dGDP (R02090, EC 2.7.4.8). Catalysed by guanylate kinase: QQ39_00835.
* CMP => Cytosine. CMP + H2O <=> Cytosine + D-Ribose 5-phosphate (R00510, EC 3.2.2.10). Catalysed by pyrimidine/purine-5'-nucleotide nucleosidase: QQ39_14110.
* Cytosine => Uracil. Cytosine + H2O <=> Uracil + Ammonia (R00974, EC 3.5.4.1). Catalysed by cytosine/creatinine deaminase: QQ39_01450.
* Uracil => UMP. UMP + Diphosphate <=> Uracil + 5-Phospho-alpha-D-ribose 1-diphosphate (R00966, EC 2.4.2.9). Catalysed by uracil phosphoribosyltransferase: upp (QQ39_13340).
* UMP => Uridine. UMP + H2O <=> Uridine + Orthophosphate (R00963, EC 3.1.3.5). Catalysed by 5'-nucleotidase: QQ39_10265; 5'/3'-nucleotidase: surE.
* UMP => Uracil. UMP + H2O <=> Uracil + D-Ribose 5-phosphate (R12955, EC 3.2.2.10). Catalysed by pyrimidine/purine-5'-nucleotide nucleosidase: QQ39_14110.
* Uridine => Uracil. Uridine + H2O <=> Uracil + D-Ribose (R01080, EC 3.2.2.3). Catalysed by inosine/uridine nucleosidase: rihB (QQ39_07965).
* Uridine <=> Uracil. Uridine + Orthophosphate <=> Uracil + alpha-D-Ribose 1-phosphate (R01876, EC 2.4.2.2). Catalysed by pyrimidine-nucleoside phosphorylase: deoA (QQ39_16850); purine/pyrimidine-nucleoside phosphorylase: QQ39_09280.
* CMP => Cytidine. CMP + H2O <=> Cytidine + Orthophosphate (R00511, EC 3.1.3.5). Catalysed by 5'-nucleotidase: QQ39_10265; 5'/3'-nucleotidase: surE.
* CMP <=> CDP. ATP + CMP <=> ADP + CDP (R00512, EC 2.7.4.25). Catalysed by CMP/dCMP kinase: QQ39_11415.
* Cytidine <=> Cytosine. Cytidine + Orthophosphate <=> Cytosine + alpha-D-Ribose 1-phosphate (R02296, EC 2.4.2.2). Catalysed by pyrimidine-nucleoside phosphorylase: deoA; purine/pyrimidine-nucleoside phosphorylase: QQ39_09280.
* dCTP => dCMP. dCTP + H2O <=> dCMP + Diphosphate (R01668, EC 3.6.1.65). Catalysed by (d)CTP diphosphatase: QQ39_11215.
* dCMP => dUMP. dCMP + H2O <=> dUMP + Ammonia (R01663, EC 3.5.4.12). Catalysed by dCMP deaminase: QQ39_15635.
* dUMP => dUDP. ATP + dUMP <=> ADP + dUDP (R02098, EC 2.7.4.9). Catalysed by dTMP kinase: QQ39_09055.
* dUMP => Deoxyuridine. dUMP + H2O <=> Deoxyuridine + Orthophosphate (R02102, EC 3.1.3.5, 3.1.3.89). Catalysed by 5'-nucleotidase: QQ39_10265; 5'/3'-nucleotidase: surE; 5'-deoxynucleotidase: QQ39_12135.
* dCMP => Deoxycytidine. dCMP + H2O <=> Deoxycytidine + Orthophosphate (R01664, EC 3.1.3.5, 3.1.3.89). Catalysed by 5'-nucleotidase: QQ39_10265; 5'/3'-nucleotidase: surE; 5'-deoxynucleotidase: QQ39_12135.
* dCMP <=> dCDP. ATP + dCMP <=> ADP + dCDP (R01665, EC 2.7.4.25). Catalysed by CMP/dCMP kinase: QQ39_11415.
* dCTP => dUTP. dCTP + H2O <=> dUTP + Ammonia (R02325, EC 3.5.4.13). Catalysed by dCTP deaminase: QQ39_11740.
* dTMP => Thymidine. dTMP + H2O <=> Thymidine + Orthophosphate (R01569, EC 3.1.3.5, 3.1.3.89). Catalysed by 5'-nucleotidase: QQ39_10265; 5'/3'-nucleotidase: surE; 5'-deoxynucleotidase: QQ39_12135.
* dTMP => Thymine. dTMP + H2O <=> Thymine + 2-Deoxy-D-ribose 1-phosphate (R12956, EC 3.2.2.10). Catalysed by pyrimidine/purine-5'-nucleotide nucleosidase: QQ39_14110.
* Thymidine <=> Thymine. Thymidine + Orthophosphate <=> Thymine + 2-Deoxy-D-ribose 1-phosphate (R01570, EC 2.4.2.2). Catalysed by pyrimidine-nucleoside phosphorylase: deoA; purine/pyrimidine-nucleoside phosphorylase: QQ39_09280.
* dTTP => dTMP. dTTP + H2O <=> dTMP + Diphosphate (R11323, EC 3.6.1.9, 3.6.1.-). Catalysed by nucleoside triphosphate diphosphatase: mazG (QQ39_05415); nucleoside triphosphate pyrophosphatase: QQ39_15485.
* Inosine => Hypoxanthine. Inosine + H2O <=> Hypoxanthine + D-Ribose (R01770, EC 3.2.2.2). Catalysed by inosine/uridine nucleosidase: rihB.
* Adenosine <=> Adenine. Adenosine + Orthophosphate <=> Adenine + alpha-D-Ribose 1-phosphate (R01561, EC 2.4.2.1). Catalysed by purine-nucleoside phosphorylase: QQ39_07470; purine-nucleoside phosphorylase: deoD; purine-nucleoside/S-methyl-5'-thioadenosine phosphorylase / adenosine deaminase: QQ39_12825; purine/pyrimidine-nucleoside phosphorylase: QQ39_09280.
* Xanthine => Xanthosine 5'-phosphate. Xanthosine 5'-phosphate + Diphosphate <=> Xanthine + 5-Phospho-alpha-D-ribose 1-diphosphate (R02142, EC 2.4.2.22, 2.4.2.8). Catalysed by hypoxanthine phosphoribosyltransferase: QQ39_13460; xanthine phosphoribosyltransferase: QQ39_12555.
* Xanthosine 5'-phosphate => Xanthosine. Xanthosine 5'-phosphate + H2O <=> Xanthosine + Orthophosphate (R02719, EC 3.1.3.5). Catalysed by 5'-nucleotidase: QQ39_10265; 5'/3'-nucleotidase: surE.
* Xanthosine <=> Xanthine. Xanthosine + Orthophosphate <=> Xanthine + alpha-D-Ribose 1-phosphate (R02297, EC 2.4.2.1). Catalysed by purine-nucleoside phosphorylase: QQ39_07470; purine-nucleoside phosphorylase: deoD; purine/pyrimidine-nucleoside phosphorylase: QQ39_09280.
* ATP => AMP. ATP + H2O <=> AMP + Diphosphate (R00087, EC 3.6.1.9). Catalysed by nucleoside triphosphate diphosphatase: mazG.
* ATP => dATP. ATP + Formate <=> dATP + CO2 + H2O (R11634, EC 1.1.98.6). Catalysed by ribonucleoside-triphosphate reductase (formate): QQ39_02635.
* GTP => GMP. GTP + H2O <=> GMP + Diphosphate (R00426, EC 3.6.1.9). Catalysed by nucleoside triphosphate diphosphatase: mazG.
* GTP => dGTP. GTP + Formate <=> dGTP + CO2 + H2O (R11633, EC 1.1.98.6). Catalysed by ribonucleoside-triphosphate reductase (formate): QQ39_02635.
* UTP => UMP. UTP + H2O <=> UMP + Diphosphate (R00662, EC 3.6.1.9, 3.6.1.-). Catalysed by nucleoside triphosphate diphosphatase: mazG; nucleoside triphosphate pyrophosphatase: QQ39_15485; UTP pyrophosphatase: QQ39_09260.
* UTP => dUTP. UTP + Formate <=> dUTP + CO2 + H2O (R11635, EC 1.1.98.6). Catalysed by ribonucleoside-triphosphate reductase (formate): QQ39_02635.
* CTP => CMP. CTP + H2O <=> CMP + Diphosphate (R00515, EC 3.6.1.65, 3.6.1.9, 3.6.1.-). Catalysed by nucleoside triphosphate diphosphatase: mazG; nucleoside triphosphate pyrophosphatase: QQ39_15485; (d)CTP diphosphatase: QQ39_11215.
* CTP => dCTP. CTP + Formate <=> dCTP + CO2 + H2O (R11636, EC 1.1.98.6). Catalysed by ribonucleoside-triphosphate reductase (formate): QQ39_02635.
* XTP => Xanthosine 5'-phosphate. XTP + H2O <=> Xanthosine 5'-phosphate + Diphosphate (R02720, EC 3.6.1.66). Catalysed by XTP/dITP diphosphohydrolase: QQ39_03030.
* dIDP <=> dITP. ATP + dIDP <=> ADP + dITP (R03530, EC 2.7.4.6). Catalysed by nucleoside-diphosphate kinase: QQ39_13625.
* dITP => 2'-Deoxyinosine 5'-phosphate. dITP + H2O <=> 2'-Deoxyinosine 5'-phosphate + Diphosphate (R03531, EC 3.6.1.66). Catalysed by XTP/dITP diphosphohydrolase: QQ39_03030.
* 2'-Deoxyinosine 5'-phosphate => Deoxyinosine. 2'-Deoxyinosine 5'-phosphate + H2O <=> Deoxyinosine + Orthophosphate (R12958, EC 3.1.3.5, 3.1.3.89). Catalysed by 5'-nucleotidase: QQ39_10265; 5'/3'-nucleotidase: surE; 5'-deoxynucleotidase: QQ39_12135.
* Deoxyinosine <=> Hypoxanthine. Deoxyinosine + Orthophosphate <=> Hypoxanthine + 2-Deoxy-D-ribose 1-phosphate (R02748, EC 2.4.2.1). Catalysed by purine-nucleoside phosphorylase: QQ39_07470; purine-nucleoside phosphorylase: deoD.
* XTP => XDP. XTP + H2O <=> XDP + Orthophosphate (R12589, EC 3.6.1.73). Catalysed by inosine/xanthosine triphosphatase: yjjX (QQ39_03890).
* ITP => IDP. ITP + H2O <=> IDP + Orthophosphate (R00719, EC 3.6.1.73). Catalysed by inosine/xanthosine triphosphatase: yjjX.
* IDP <=> ITP. ATP + IDP <=> ADP + ITP (R00722, EC 2.7.4.6). Catalysed by nucleoside-diphosphate kinase: QQ39_13625.
* dAMP <=> dADP. ATP + dAMP <=> ADP + dADP (R01547, EC 2.7.4.3). Catalysed by adenylate kinase: adk.
* dAMP => Deoxyadenosine. dAMP + H2O <=> Deoxyadenosine + Orthophosphate (R02088, EC 3.1.3.5, 3.1.3.89). Catalysed by 5'-nucleotidase: QQ39_10265; 5'/3'-nucleotidase: surE; 5'-deoxynucleotidase: QQ39_12135.
* Deoxyadenosine <=> Adenine. Deoxyadenosine + Orthophosphate <=> Adenine + 2-Deoxy-D-ribose 1-phosphate (R02557, EC 2.4.2.1). Catalysed by purine-nucleoside phosphorylase: QQ39_07470; purine-nucleoside phosphorylase: deoD.

## Modules complete in this genome
* Adenine ribonucleotide biosynthesis, IMP => ADP,ATP (M00049)
* Guanine ribonucleotide biosynthesis, IMP => GDP,GTP (M00050)
* Pyrimidine ribonucleotide biosynthesis, UMP => UDP/UTP,CDP/CTP (M00052)
* Deoxyribonucleotide biosynthesis, ADP/GDP/CDP/UDP => dATP/dGTP/dCTP/dUTP (M00053)
* Pyrimidine deoxyribonucleotide biosynthesis, UDP => dTTP (M00938)
